Cardiolipin Biosynthesis CL(16:0/22:5(4Z,7Z,10Z,13Z,16Z)/22:5(7Z,10Z,13Z,16Z,19Z)/14:0) (SMP0207961)

Organism: Homo sapiens
Category: Metabolite Pathway / Metabolic

Description
Cardiolipin (CL) is an important component of the inner mitochondrial membrane where it constitutes about 20% of the total lipid composition. It is essential for the optimal function of numerous enzymes that are involved in mitochondrial energy metabolism (Wikipedia). Cardiolipin biosynthesis occurs mainly in the mitochondria, but there also exists an alternative synthesis route for CDP-diacylglycerol that takes place in the endoplasmic reticulum. This second route may supplement this pathway. All membrane-localized enzymes are coloured dark green in the image. First, dihydroxyacetone phosphate (or glycerone phosphate) from glycolysis is used by the cytosolic enzyme glycerol-3-phosphate dehydrogenase [NAD(+)] to synthesize sn-glycerol 3-phosphate. Second, the mitochondrial outer membrane enzyme glycerol-3-phosphate acyltransferase esterifies an acyl-group to the sn-1 position of sn-glycerol 3-phosphate to form 1-acyl-sn-glycerol 3-phosphate (lysophosphatidic acid or LPA). Third, the enzyme 1-acyl-sn-glycerol-3-phosphate acyltransferase converts LPA into phosphatidic acid (PA or 1,2-diacyl-sn-glycerol 3-phosphate) by esterifying an acyl-group to the sn-2 position of the glycerol backbone. PA is then transferred to the inner mitochondrial membrane to continue cardiolipin synthesis. Fourth, magnesium-dependent phosphatidate cytidylyltransferase catalyzes the conversion of PA into CDP-diacylglycerol. Fifth, CDP-diacylglycerol--glycerol-3-phosphate 3-phosphatidyltransferase synthesizes phosphatidylglycerophosphate (PGP). Sixth, phosphatidylglycerophosphatase and protein-tyrosine phosphatase dephosphorylates PGP to form phosphatidylglycerol (PG). Last, cardiolipin synthase catalyzes the synthesis of cardiolipin by transferring a phosphatidyl group from a second CDP-diacylglycerol to PG. It requires a divalent metal cation cofactor.

Proteins
Glycerol-3-phosphate dehydrogenase [NAD(+)], cytoplasmic (GPD1, P21695); 1-Acyl-sn-glycerol-3-phosphate acyltransferase epsilon (AGPAT5, Q9NUQ2); Phosphatidate cytidylyltransferase 2 (CDS2, O95674); CDP-diacylglycerol--glycerol-3-phosphate 3-phosphatidyltransferase, mitochondrial (PGS1, Q32NB8); Phosphatidylglycerophosphatase and protein-tyrosine phosphatase 1 (PTPMT1, Q8WUK0); Cardiolipin synthase (CRLS1, Q9UJA2); Glycerol-3-phosphate acyltransferase

Genes in the diagram
GPAM

Metabolites
CDP-DG(16:0/22:5(4Z,7Z,10Z,13Z,16Z)); Coenzyme A; Cytidine monophosphate; Cytidine triphosphate; Dihydroxyacetone phosphate; Glycerol 3-phosphate; Hydrogen Ion; LysoPA(16:0/0:0); NAD; NADH; Osbondoyl-CoA; PA(16:0/22:5(4Z,7Z,10Z,13Z,16Z)); PG(16:0/16:0); PGP(16:0/22:5(4Z,7Z,10Z,13Z,16Z)); Phosphate; Pyrophosphate; Water

Reactions among these elements
1. Dihydroxyacetone phosphate + NADH => Glycerol 3-phosphate + NAD; enzyme: Glycerol-3-phosphate dehydrogenase [NAD(+)], cytoplasmic (GPD1)
2. LysoPA(16:0/0:0) + Osbondoyl-CoA => PA(16:0/22:5(4Z,7Z,10Z,13Z,16Z)) + Coenzyme A; enzyme: 1-Acyl-sn-glycerol-3-phosphate acyltransferase epsilon (AGPAT5)
3. Cytidine triphosphate + PA(16:0/22:5(4Z,7Z,10Z,13Z,16Z)) => Pyrophosphate + CDP-DG(16:0/22:5(4Z,7Z,10Z,13Z,16Z)); enzyme: Phosphatidate cytidylyltransferase 2 (CDS2)
4. CDP-DG(16:0/22:5(4Z,7Z,10Z,13Z,16Z)) + Glycerol 3-phosphate => PGP(16:0/22:5(4Z,7Z,10Z,13Z,16Z)) + Cytidine monophosphate; enzyme: CDP-diacylglycerol--glycerol-3-phosphate 3-phosphatidyltransferase, mitochondrial (PGS1)

References
PMID 16678169, PMID 21173190, PMID 22409430, PMID 18238778, PMID 16460752, PMID 24549054, PMID 7772607, PMID 14702039, PMID 17974005